# Degradation of aromatic compounds - Lactococcus lactis subsp. lactis CV56
KEGG pathway llt01220
Organism: Lactococcus lactis subsp. lactis CV56 (Prokaryotes > Bacteria > Bacilli > Lactococcus)
Genes are placed on KEGG's reference pathway by orthology. The organism may not use every step.
Class: Pathway map

Microorganisms are known to be capable of degrading diverse chemical substances including man-made chemicals in the environment that are mostly aromatic compounds. This diagram illustrates combination patterns of reaction modules for biodegradation of aromatic compounds, consisting of three main types of ring dihydroxylation modules, followed by meta- or ortho-cleavage modules, together with an optional preprocessing module for converting methyl group to carboxyl group on the aromatic ring.

Reactions
- 2-Hydroxymuconate <=> gamma-Oxalocrotonate (R03966, EC 5.3.2.6). Catalysed by 4-oxalocrotonate tautomerase: xylH (CVCAS_0484).
- Acetaldehyde => Acetyl-CoA. Acetaldehyde + CoA + NAD+ <=> Acetyl-CoA + NADH + H+ (R00228, EC 1.2.1.10). Catalysed by acetaldehyde dehydrogenase / alcohol dehydrogenase: adhE (CVCAS_2184).
- 2-Hydroxy-5-methyl-cis,cis-muconate <=> 2-Oxo-5-methyl-cis-muconate (R05389, EC 5.3.2.6). Catalysed by 4-oxalocrotonate tautomerase: xylH.
- 2-Carboxy-2,5-dihydro-5-oxofuran-2-acetate => 2-Oxo-2,3-dihydrofuran-5-acetate. 2-Carboxy-2,5-dihydro-5-oxofuran-2-acetate <=> 2-Oxo-2,3-dihydrofuran-5-acetate + CO2 (R03470, EC 4.1.1.44). Catalysed by 4-carboxymuconolactone decarboxylase: yphJ (CVCAS_1442), pcaC (CVCAS_1962).
- 1-Hydroxymethylnaphthalene => 1-Naphthaldehyde. 1-Hydroxymethylnaphthalene + NAD+ <=> 1-Naphthaldehyde + NADH + H+ (R06917, EC 1.1.1.1). Catalysed by acetaldehyde dehydrogenase / alcohol dehydrogenase: adhE; alcohol dehydrogenase, propanol-preferring: adhA (CVCAS_1741).
- (2-Naphthyl)methanol => 2-Naphthaldehyde. (2-Naphthyl)methanol + NAD+ <=> 2-Naphthaldehyde + NADH + H+ (R06927, EC 1.1.1.1). Catalysed by acetaldehyde dehydrogenase / alcohol dehydrogenase: adhE; alcohol dehydrogenase, propanol-preferring: adhA.
